A KEGG organism pathway
Organism: Diprion similis (Eukaryotes > Animals > Insects > Hymenoptera)
The steps and any description are KEGG's general ones. This genome's genes are matched to them by orthology.

## Reaction sequence 1
1. Oxaloacetate + Acetyl-CoA => Citrate. Citrate + CoA <=> Acetyl-CoA + H2O + Oxaloacetate (R00351, EC 2.3.3.1). Catalysed by citrate synthase: 124406524, kdn (124409844).
2. Citrate => Isocitrate. Citrate <=> cis-Aconitate + H2O (R01325, EC 4.2.1.3). Catalysed by aconitate hydratase: mAcon1 (124406120), 124412842. Then: Isocitrate <=> cis-Aconitate + H2O (R01900, EC 4.2.1.3). Catalysed by aconitate hydratase: mAcon1, 124412842. Alternatively: Citrate <=> Isocitrate (R01324, EC 4.2.1.3). Catalysed by aconitate hydratase: mAcon1, 124412842.
3. Isocitrate => 2-Oxoglutarate. Isocitrate + NADP+ <=> Oxalosuccinate + NADPH + H+ (R01899, EC 1.1.1.42). Catalysed by isocitrate dehydrogenase: Idh (124411044). Then: Oxalosuccinate <=> 2-Oxoglutarate + CO2 (R00268, EC 1.1.1.42). Catalysed by isocitrate dehydrogenase: Idh. Alternatively: Isocitrate + NADP+ <=> 2-Oxoglutarate + CO2 + NADPH + H+ (R00267, EC 1.1.1.42). Catalysed by isocitrate dehydrogenase: Idh. Alternatively: Isocitrate + NAD+ <=> 2-Oxoglutarate + CO2 + NADH + H+ (R00709, EC 1.1.1.41). Catalysed by isocitrate dehydrogenase (NAD+): Idh3g (124404827), Idh3b (124405521), Idh3a (124413062).

## Further reactions
* 3-Methyl-2-oxobutanoic acid <=> L-Valine. L-Valine + 2-Oxoglutarate <=> 3-Methyl-2-oxobutanoic acid + L-Glutamate (R01214, EC 2.6.1.42). Catalysed by branched-chain amino acid aminotransferase: Bcat (124412668).
* (S)-3-Methyl-2-oxopentanoic acid <=> L-Isoleucine. L-Isoleucine + 2-Oxoglutarate <=> (S)-3-Methyl-2-oxopentanoic acid + L-Glutamate (R02199, EC 2.6.1.42). Catalysed by branched-chain amino acid aminotransferase: Bcat.
* N-Acetylornithine => L-Ornithine. N-Acetylornithine + H2O <=> Acetate + L-Ornithine (R00669, EC 3.5.1.14). Catalysed by aminoacylase: 124409209.
* 2-Oxoglutarate <=> L-Glutamate. L-Alanine + 2-Oxoglutarate <=> Pyruvate + L-Glutamate (R00258, EC 2.6.1.2). Catalysed by alanine transaminase: 124406663.
* Links 2-Oxoglutarate + L-Phenylalanine and L-Glutamate + Phenylpyruvate. L-Phenylalanine + 2-Oxoglutarate <=> Phenylpyruvate + L-Glutamate (R00694, EC 2.6.1.1). Catalysed by aspartate aminotransferase, cytoplasmic: Got1 (124409662); aspartate aminotransferase, mitochondrial: Got2 (124404857), 124411227, 124411228.
* Links 2-Oxoglutarate + L-Tyrosine and L-Glutamate + 3-(4-Hydroxyphenyl)pyruvate. L-Tyrosine + 2-Oxoglutarate <=> 3-(4-Hydroxyphenyl)pyruvate + L-Glutamate (R00734, EC 2.6.1.1). Catalysed by aspartate aminotransferase, cytoplasmic: Got1; aspartate aminotransferase, mitochondrial: Got2, 124411227, 124411228.
* 2-Oxoglutarate => Succinyl-CoA. 2-Oxoglutarate + CoA + NAD+ <=> Succinyl-CoA + CO2 + NADH + H+ (R08549, EC 1.2.1.105). Catalysed by 2-oxoglutarate dehydrogenase E1 component: 124405277, Nc73EF (124409640); dihydrolipoyl dehydrogenase: 124410043; 2-oxoglutarate dehydrogenase E2 component (dihydrolipoamide succinyltransferase): 124414016.
* 2-Oxoadipate => Glutaryl-CoA. 2-Oxoadipate + CoA + NAD+ <=> Glutaryl-CoA + CO2 + NADH + H+ (R01933, EC 1.2.1.-). Catalysed by dihydrolipoyl dehydrogenase: 124410043; 2-oxoglutarate dehydrogenase E2 component (dihydrolipoamide succinyltransferase): 124414016; 2-oxoadipate dehydrogenase E1 component: 124405831.
* 2-Oxoadipate <=> L-2-Aminoadipate. L-2-Aminoadipate + 2-Oxoglutarate <=> 2-Oxoadipate + L-Glutamate (R01939, EC 2.6.1.39). Catalysed by kynurenine/2-aminoadipate aminotransferase: 124411170, 124412722.
* Pyruvate => Acetyl-CoA. Pyruvate + CoA + NAD+ <=> Acetyl-CoA + CO2 + NADH + H+ (R00209, EC 1.2.1.104). Catalysed by pyruvate dehydrogenase E1 component subunit alpha: 124407992; pyruvate dehydrogenase E1 component subunit beta: Pdhb (124411701); dihydrolipoyl dehydrogenase: 124410043; pyruvate dehydrogenase E2 component (dihydrolipoyllysine-residue acetyltransferase): 124412427, muc (124412889).
* 3-Methyl-2-oxobutanoic acid => 2-Methylpropanoyl-CoA. 3-Methyl-2-oxobutanoic acid + CoA + NAD+ <=> 2-Methylpropanoyl-CoA + CO2 + NADH + H+ (R01210, EC 1.2.1.25). Catalysed by 2-oxoisovalerate dehydrogenase E1 component subunit alpha: BckdhA (124409502); 2-oxoisovalerate dehydrogenase E1 component subunit beta: BckdhB (124416450); dihydrolipoyl dehydrogenase: 124410043; 2-oxoisovalerate dehydrogenase E2 component (dihydrolipoyl transacylase): Dbct (124410777).
* 2-Oxobutanoate <=> (S)-2-Aminobutanoate. (S)-2-Aminobutanoate + 2-Oxoglutarate <=> 2-Oxobutanoate + L-Glutamate (R10991, EC 2.6.1.42). Catalysed by branched-chain amino acid aminotransferase: Bcat.
* 2-Oxobutanoate <=> (S)-2-Aminobutanoate. L-Alanine + 2-Oxobutanoate <=> Pyruvate + (S)-2-Aminobutanoate (R10992, EC 2.6.1.44). Catalysed by alanine-glyoxylate transaminase / (R)-3-amino-2-methylpropionate-pyruvate transaminase: 124405667.
* (S)-3-Methyl-2-oxopentanoic acid => (S)-2-Methylbutanoyl-CoA. (S)-3-Methyl-2-oxopentanoic acid + CoA + NAD+ <=> (S)-2-Methylbutanoyl-CoA + CO2 + NADH + H+ (R03171, EC 1.2.1.25). Catalysed by 2-oxoisovalerate dehydrogenase E1 component subunit alpha: BckdhA; 2-oxoisovalerate dehydrogenase E1 component subunit beta: BckdhB; dihydrolipoyl dehydrogenase: 124410043; 2-oxoisovalerate dehydrogenase E2 component (dihydrolipoyl transacylase): Dbct.
* Oxaloacetate <=> L-Aspartate. L-Aspartate + 2-Oxoglutarate <=> Oxaloacetate + L-Glutamate (R00355, EC 2.6.1.1). Catalysed by aspartate aminotransferase, cytoplasmic: Got1; aspartate aminotransferase, mitochondrial: Got2, 124411227, 124411228.
* 4-Methyl-2-oxopentanoate <=> L-Leucine. L-Leucine + 2-Oxoglutarate <=> 4-Methyl-2-oxopentanoate + L-Glutamate (R01090, EC 2.6.1.42). Catalysed by branched-chain amino acid aminotransferase: Bcat.
* 4-Methyl-2-oxopentanoate => 3-Methylbutanoyl-CoA. 4-Methyl-2-oxopentanoate + CoA + NAD+ <=> 3-Methylbutanoyl-CoA + CO2 + NADH + H+ (R01651, EC 1.2.1.25). Catalysed by 2-oxoisovalerate dehydrogenase E1 component subunit alpha: BckdhA; 2-oxoisovalerate dehydrogenase E1 component subunit beta: BckdhB; dihydrolipoyl dehydrogenase: 124410043; 2-oxoisovalerate dehydrogenase E2 component (dihydrolipoyl transacylase): Dbct.
* L-Alanine <=> Pyruvate. L-Alanine + Glyoxylate <=> Pyruvate + Glycine (R00369, EC 2.6.1.44). Catalysed by alanine-glyoxylate transaminase / (R)-3-amino-2-methylpropionate-pyruvate transaminase: 124405667; alanine-glyoxylate transaminase / serine-glyoxylate transaminase / serine-pyruvate transaminase: Agxt (124410381).
* Links 2-Oxo-5-methylthiopentanoic acid and Homomethionine. 2-Oxo-5-methylthiopentanoic acid + L-Amino acid <=> Homomethionine + 2-Oxo acid (R08622, EC 2.6.1.-). Catalysed by branched-chain amino acid aminotransferase: Bcat.
* Links 2-Oxo-6-methylthiohexanoic acid and Dihomomethionine. 2-Oxo-6-methylthiohexanoic acid + L-Amino acid <=> Dihomomethionine + 2-Oxo acid (R08626, EC 2.6.1.-). Catalysed by branched-chain amino acid aminotransferase: Bcat.

This pathway is 2-Oxocarboxylic acid metabolism - Diprion similis.
KEGG pathway dsm01210
Class: Pathway map

2-Oxocarboxylic acids, also called 2-oxo acids and alpha-keto acids, are the most elementary set of metabolites that includes pyruvate (2-oxopropanoate), 2-oxobutanoate, oxaloacetate (2-oxosuccinate) and 2-oxoglutarate. This diagram illustrates the architecture of chain extension and modification reaction modules for 2-oxocarboxylic acids. The chain extension module RM001 is a tricarboxylic pathway where acetyl-CoA derived carbon is used to extend the chain length by one. The chain modification modules RM002 (including RM032) and RM033, together with a reductive amination step (RC00006 or RC00036), generate basic and branched-chain amino acids, respectively. The modification module RM030 is used in the biosynthesis of glucosinolates, a class of plant secondary metabolites, for conversion to oxime followed by addition of thio-glucose moiety. Furthermore, the chain extension from 2-oxoadipate to 2-oxosuberate is followed by coenzyme B biosynthesis in methonogenic archaea.

## Modules complete in this genome
* Citrate cycle, first carbon oxidation, oxaloacetate => 2-oxoglutarate (M00010)
* Citrate cycle, second carbon oxidation, 2-oxoglutarate => oxaloacetate (M00011)
* Pyruvate oxidation, pyruvate => acetyl-CoA (M00307)
